One subsystem of KBase model GCF_000218895.1, a genome-scale metabolic model of Runella slithyformis DSM 19594: 13 reactions and 18 genes.
The model file names no subsystems; reactions are grouped by the subsystem or pathway that their identifiers have in BiGG, VMH, KEGG or MetaCyc, so a group may be only a fragment of its pathway.

reaction | equation | compartment | EC | gene rule | PMID
hydrogenase (ubiquinone-8: 2 protons) | 2 H+ [cytosol] + H2 [cytosol] + Ubiquinone-8 [cytosol] → 2 H+ [extracellular space] + Ubiquinol-8 [cytosol] | several | 1.18.99.1 | RUNSL_RS27730 and RUNSL_RS27735 | -
succinate dehyrdogenase | FADH2 + Ubiquinone-8 → FAD + H+ + Ubiquinol-8 | cytosol | - | RUNSL_RS23140 and RUNSL_RS23145 | -
quinone reductase | NADH + H+ + 2-Demethylmenaquinone 8 → NAD + 2-Demethylmenaquinol 8 | cytosol | 1.6.5.2, 1.6.5.3 | RUNSL_RS16130 and RUNSL_RS18230 | -
Glucose dehydrogenase (ubiquinone-8 as acceptor) | H2O [cytosol] + D-Glucose [cytosol] + Ubiquinone-8 [extracellular space] → H+ [cytosol] + GLCN [cytosol] + Ubiquinol-8 [extracellular space] | several | - | RUNSL_RS13795 and RUNSL_RS26945 and RUNSL_RS24585 and RUNSL_RS09480 | -
NAD(P) transhydrogenase | NADH [cytosol] + NADP [cytosol] + 2 H+ [extracellular space] ⇌ NAD [cytosol] + NADPH [cytosol] + 2 H+ [cytosol] | several | 1.6.1.1 | RUNSL_RS13960 and RUNSL_RS13950 and RUNSL_RS13955 | -
lactate oxidation | L-Lactate + Ubiquinone-8 → Pyruvate + Ubiquinol-8 | cytosol | 1.1.2.3 | RUNSL_RS24415 and RUNSL_RS16235 | -
Nitrate reductase (Ubiquinol-8) | 2 H+ [cytosol] + Nitrate [cytosol] + Ubiquinol-8 [cytosol] → H2O [cytosol] + 2 H+ [extracellular space] + Nitrite [cytosol] + Ubiquinone-8 [cytosol] | several | 1.7.99.4 | RUNSL_RS12695 | -
Nitrate reductase (Menaquinol-8) | 2 H+ [cytosol] + Nitrate [cytosol] + Menaquinol 8 [cytosol] ⇌ H2O [cytosol] + 2 H+ [extracellular space] + Nitrite [cytosol] + Menaquinone 8 [cytosol] | several | - | RUNSL_RS12000 or RUNSL_RS12695 | -
NADH dehydrogenase (menaquinone-8 & 0 protons) | NADH + H+ + Menaquinone 8 → NAD + Menaquinol 8 | cytosol | 1.6.5.3 | RUNSL_RS18230 and RUNSL_RS16130 | -
cytochrome oxidase bd (menaquinol-8: 2 protons) | 0.5 O2 [cytosol] + 2 H+ [cytosol] + Menaquinol 8 [cytosol] → H2O [cytosol] + 2 H+ [extracellular space] + Menaquinone 8 [cytosol] | several | - | RUNSL_RS23135 | -
L-Lactate dehydrogenase (menaquinone) | L-Lactate + Menaquinone 8 → Pyruvate + Menaquinol 8 | cytosol | 1.1.2.3 | RUNSL_RS24415 and RUNSL_RS16235 | -
Hydrogenase (menaquinone8: 2 protons) | 2 H+ [cytosol] + H2 [cytosol] + Menaquinone 8 [cytosol] → 2 H+ [extracellular space] + Menaquinol 8 [cytosol] | several | 1.18.99.1 | RUNSL_RS27730 and RUNSL_RS27735 | -
Hydrogenase (Demethylmenaquinone-8: 2 protons) | 2 H+ [cytosol] + H2 [cytosol] + 2-Demethylmenaquinone 8 [cytosol] → 2 H+ [extracellular space] + 2-Demethylmenaquinol 8 [cytosol] | several | 1.18.99.1 | RUNSL_RS27730 and RUNSL_RS27735 | -

Subsystem: Oxidative Phosphorylation